# Metabolic pathways - Mannheimia haemolytica D174 (part 5 of 6)
KEGG pathway mhao01100
Organism: Mannheimia haemolytica D174 (Prokaryotes > Bacteria > other Gammaproteobacteria > Mannheimia)
Genes are placed on KEGG's reference pathway by orthology. The organism may not use every step.

[Further reactions]
* 2-Oxoglutarate <=> Succinyl-CoA. 2-Oxoglutarate + CoA + NAD+ <=> Succinyl-CoA + CO2 + NADH + H+ (R08549, EC 1.2.1.105). Catalysed by 2-oxoglutarate dehydrogenase E1 component: J451_01040; dihydrolipoyl dehydrogenase: J451_00150; 2-oxoglutarate dehydrogenase E2 component (dihydrolipoamide succinyltransferase): J451_01035.
* L-Glutamine <=> D-Glutamine (R00579, EC 5.1.1.10). Catalysed by amino-acid racemase: J451_05920.
* (S)-3-Hydroxyisobutyrate <=> (S)-Methylmalonate semialdehyde. (S)-3-Hydroxyisobutyrate + NAD+ <=> (S)-Methylmalonate semialdehyde + NADH + H+ (R05066, EC 1.1.1.31). Catalysed by 3-hydroxyisobutyrate dehydrogenase: J451_07770.
* (S)-Methylmalonate semialdehyde <=> Propanoyl-CoA. (S)-Methylmalonate semialdehyde + CoA + NAD+ <=> Propanoyl-CoA + CO2 + NADH + H+ (R00935, EC 1.2.1.27). Catalysed by malonate-semialdehyde dehydrogenase (acetylating) / methylmalonate-semialdehyde dehydrogenase: J451_09285.
* 4-Hydroxyphenylacetate <=> 3,4-Dihydroxyphenylacetate. 4-Hydroxyphenylacetate + Oxygen + NADH + H+ <=> 3,4-Dihydroxyphenylacetate + NAD+ + H2O (R02698, EC 1.14.14.9). Catalysed by flavin reductase (NADH): hpaC.
* Itaconate <=> Itaconyl-CoA. ATP + Itaconate + CoA <=> ADP + Orthophosphate + Itaconyl-CoA (R02404, EC 6.2.1.5). Catalysed by succinyl-CoA synthetase alpha subunit: J451_01025; succinyl-CoA synthetase beta subunit: sucC.
* Glycerone phosphate <=> Methylglyoxal. Glycerone phosphate <=> Methylglyoxal + Orthophosphate (R01016, EC 4.2.3.3). Catalysed by methylglyoxal synthase: mgsA (J451_09990).
* 2-Deoxy-5-keto-D-gluconic acid 6-phosphate <=> 2-Deoxy-5-keto-D-gluconic acid. 2-Deoxy-5-keto-D-gluconic acid + ATP <=> 2-Deoxy-5-keto-D-gluconic acid 6-phosphate + ADP (R05661, EC 2.7.1.92). Catalysed by 5-dehydro-2-deoxygluconokinase: J451_09340.
* GTP <=> Guanosine 3'-diphosphate 5'-triphosphate. ATP + GTP <=> AMP + Guanosine 3'-diphosphate 5'-triphosphate (R00429, EC 2.7.6.5). Catalysed by GTP pyrophosphokinase: relA (J451_12460); GTP diphosphokinase / guanosine-3',5'-bis(diphosphate) 3'-diphosphatase: J451_10185.
* Guanosine 3'-diphosphate 5'-triphosphate <=> Guanosine 3',5'-bis(diphosphate). Guanosine 3'-diphosphate 5'-triphosphate + H2O <=> Guanosine 3',5'-bis(diphosphate) + Orthophosphate (R03409, EC 3.6.1.11, 3.6.1.40). Catalysed by exopolyphosphatase / guanosine-5'-triphosphate,3'-diphosphate pyrophosphatase: J451_01760.
* Guanosine 3',5'-bis(diphosphate) <=> GDP. Guanosine 3',5'-bis(diphosphate) + H2O <=> GDP + Diphosphate (R00336, EC 3.1.7.2). Catalysed by GTP diphosphokinase / guanosine-3',5'-bis(diphosphate) 3'-diphosphatase: J451_10185.
* GDP <=> GTP. GTP + Pyruvate <=> GDP + Phosphoenolpyruvate (R00430, EC 2.7.1.40). Catalysed by pyruvate kinase: J451_04710.
* GTP <=> 3',5'-Cyclic GMP. GTP <=> 3',5'-Cyclic GMP + Diphosphate (R00434, EC 4.6.1.1). Catalysed by adenylate cyclase, class 1: J451_04870.
* Guanine <=> GMP. GMP + Diphosphate <=> Guanine + 5-Phospho-alpha-D-ribose 1-diphosphate (R01229, EC 2.4.2.22, 2.4.2.8). Catalysed by hypoxanthine phosphoribosyltransferase: J451_00445; xanthine phosphoribosyltransferase: J451_11605.
* Xanthine <=> Xanthosine 5'-phosphate. Xanthosine 5'-phosphate + Diphosphate <=> Xanthine + 5-Phospho-alpha-D-ribose 1-diphosphate (R02142, EC 2.4.2.22, 2.4.2.8). Catalysed by hypoxanthine phosphoribosyltransferase: J451_00445; xanthine phosphoribosyltransferase: J451_11605.
* Xanthosine 5'-phosphate <=> Xanthosine. Xanthosine 5'-phosphate + H2O <=> Xanthosine + Orthophosphate (R02719, EC 3.1.3.5). Catalysed by 5'/3'-nucleotidase: J451_06270; 5'-nucleotidase / UDP-sugar diphosphatase: ushA.
* Xanthosine <=> Xanthine. Xanthosine + Orthophosphate <=> Xanthine + alpha-D-Ribose 1-phosphate (R02297, EC 2.4.2.1). Catalysed by purine-nucleoside phosphorylase: deoD.
* dGTP <=> dGMP. dGTP + H2O <=> dGMP + Diphosphate (R01855, EC 3.6.1.-). Catalysed by XTP/dITP diphosphohydrolase: J451_01085.
* dGTP <=> Deoxyguanosine. dGTP + H2O <=> Deoxyguanosine + Triphosphate (R01856, EC 3.1.5.1). Catalysed by dGTPase: J451_12140.
* Deoxyguanosine <=> dGMP. dGMP + H2O <=> Deoxyguanosine + Orthophosphate (R01968, EC 3.1.3.5). Catalysed by 5'/3'-nucleotidase: J451_06270; 5'-nucleotidase / UDP-sugar diphosphatase: ushA.
* Deoxyguanosine <=> Guanine. Deoxyguanosine + Orthophosphate <=> Guanine + 2-Deoxy-D-ribose 1-phosphate (R01969, EC 2.4.2.1). Catalysed by purine-nucleoside phosphorylase: deoD.
* GTP <=> dGTP. GTP + Formate <=> dGTP + CO2 + H2O (R11633, EC 1.1.98.6). Catalysed by ribonucleoside-triphosphate reductase (formate): J451_10885.
* Dihydrofolate <=> Folate. Dihydrofolate + NAD+ <=> Folate + NADH + H+ (R02235, EC 1.5.1.3). Catalysed by dihydrofolate reductase: J451_13145.
* Folate <=> Tetrahydrofolate. Tetrahydrofolate + 2 NAD+ <=> Folate + 2 NADH + 2 H+ (R00937, EC 1.5.1.3). Catalysed by dihydrofolate reductase: J451_13145.
* Tetrahydrofolate <=> 10-Formyltetrahydrofolate. 10-Formyltetrahydrofolate + H2O <=> Formate + Tetrahydrofolate (R00944, EC 3.5.1.10). Catalysed by formyltetrahydrofolate deformylase: J451_02810.
* Folinic acid <=> 5,10-Methenyltetrahydrofolate. ATP + Folinic acid + H+ <=> ADP + Orthophosphate + 5,10-Methenyltetrahydrofolate (R02301, EC 6.3.3.2). Catalysed by 5-formyltetrahydrofolate cyclo-ligase: J451_05655.
* Tetrahydrofolate <=> 10-Formyltetrahydrofolate. L-Methionyl-tRNA + 10-Formyltetrahydrofolate <=> Tetrahydrofolate + N-Formylmethionyl-tRNA (R03940, EC 2.1.2.9). Catalysed by methionyl-tRNA formyltransferase: fmt (J451_07565).
* Tetrahydrofolate <=> 5,10-Methenyltetrahydrofolate. 5'-Phosphoribosylglycinamide + 5,10-Methenyltetrahydrofolate + H2O <=> 5'-Phosphoribosyl-N-formylglycinamide + Tetrahydrofolate (R04326, EC 2.1.2.2). Catalysed by phosphoribosylglycinamide formyltransferase 1: J451_05095.
* Folate <=> Tetrahydrofolate. Tetrahydrofolate + 2 NADP+ <=> Folate + 2 NADPH + 2 H+ (R00940, EC 1.5.1.3). Catalysed by dihydrofolate reductase: J451_13145.
* Dihydrofolate <=> Folate. Dihydrofolate + NADP+ <=> Folate + NADPH + H+ (R02236, EC 1.5.1.3). Catalysed by dihydrofolate reductase: J451_13145.
* Thiosulfate <=> Sulfite. Thiosulfate + Cyanide ion <=> Sulfite + Thiocyanate (R01931, EC 2.8.1.1). Catalysed by thiosulfate sulfurtransferase: J451_04820; thiosulfate sulfurtransferase: J451_11955.
* P1,P4-Bis(5'-adenosyl)tetraphosphate <=> ADP. P1,P4-Bis(5'-adenosyl)tetraphosphate + H2O <=> 2 ADP (R00125, EC 3.6.1.41). Catalysed by bis(5'-nucleosyl)-tetraphosphatase (symmetrical): apaH (J451_01410).
* AMP <=> Adenine. AMP + H2O <=> Adenine + D-Ribose 5-phosphate (R00182, EC 3.2.2.4). Catalysed by pyrimidine/purine-5'-nucleotide nucleosidase: J451_11700.
* Adenosine <=> Adenine. Adenosine + Orthophosphate <=> Adenine + alpha-D-Ribose 1-phosphate (R01561, EC 2.4.2.1). Catalysed by purine-nucleoside phosphorylase: deoD; purine-nucleoside/S-methyl-5'-thioadenosine phosphorylase / adenosine deaminase: J451_00570.
* AMP <=> Adenine. AMP + Diphosphate <=> Adenine + 5-Phospho-alpha-D-ribose 1-diphosphate (R00190, EC 2.4.2.7). Catalysed by adenine phosphoribosyltransferase: J451_11540.
* ATP <=> 3',5'-Cyclic AMP. ATP <=> 3',5'-Cyclic AMP + Diphosphate (R00089, EC 4.6.1.1). Catalysed by adenylate cyclase, class 1: J451_04870.
* 3',5'-Cyclic AMP <=> AMP. 3',5'-Cyclic AMP + H2O <=> AMP (R00191, EC 3.1.4.53). Catalysed by 3',5'-cyclic-AMP phosphodiesterase: J451_09835.
* dATP <=> dADP. dATP + Pyruvate <=> dADP + Phosphoenolpyruvate (R01138, EC 2.7.1.40). Catalysed by pyruvate kinase: J451_04710.
* dADP <=> dAMP. ATP + dAMP <=> ADP + dADP (R01547, EC 2.7.4.3). Catalysed by adenylate kinase: adk.
* dAMP <=> Deoxyadenosine. dAMP + H2O <=> Deoxyadenosine + Orthophosphate (R02088, EC 3.1.3.5). Catalysed by 5'/3'-nucleotidase: J451_06270; 5'-nucleotidase / UDP-sugar diphosphatase: ushA.
* Deoxyadenosine <=> Adenine. Deoxyadenosine + Orthophosphate <=> Adenine + 2-Deoxy-D-ribose 1-phosphate (R02557, EC 2.4.2.1). Catalysed by purine-nucleoside phosphorylase: deoD.
* ATP <=> dATP. ATP + Formate <=> dATP + CO2 + H2O (R11634, EC 1.1.98.6). Catalysed by ribonucleoside-triphosphate reductase (formate): J451_10885.
* 1-(5'-Phosphoribosyl)-5-amino-4-imidazolecarboxamide <=> 5-Amino-4-imidazolecarboxyamide. 1-(5'-Phosphoribosyl)-5-amino-4-imidazolecarboxamide + Diphosphate <=> 5-Amino-4-imidazolecarboxyamide + 5-Phospho-alpha-D-ribose 1-diphosphate (R04378, EC 2.4.2.7). Catalysed by adenine phosphoribosyltransferase: J451_11540.
* Hypoxanthine <=> Deoxyinosine. Deoxyinosine + Orthophosphate <=> Hypoxanthine + 2-Deoxy-D-ribose 1-phosphate (R02748, EC 2.4.2.1). Catalysed by purine-nucleoside phosphorylase: deoD.
* IMP <=> Hypoxanthine. IMP + Diphosphate <=> Hypoxanthine + 5-Phospho-alpha-D-ribose 1-diphosphate (R01132, EC 2.4.2.8). Catalysed by hypoxanthine phosphoribosyltransferase: J451_00445.
* Dimethylallyl diphosphate <=> tRNA containing 6-isopentenyladenosine. Dimethylallyl diphosphate + tRNA adenine <=> Diphosphate + tRNA containing 6-isopentenyladenosine (R01122, EC 2.5.1.75). Catalysed by tRNA dimethylallyltransferase: miaA (J451_06545).
* 3-Methyl-2-oxobutanoic acid <=> L-Valine. L-Valine + Pyruvate <=> 3-Methyl-2-oxobutanoic acid + L-Alanine (R01215, EC 2.6.1.66). Catalysed by alanine-synthesizing transaminase: J451_04355.
* 2-Oxobutanoate <=> Propanoyl-CoA. 2-Oxobutanoate + CoA <=> Propanoyl-CoA + Formate (R06987, EC 2.3.1.54). Catalysed by formate C-acetyltransferase: J451_11205.
* alpha-D-Glucose <=> D-Fructose (R00878, EC 5.3.1.5). Catalysed by xylose isomerase: J451_08505.
* D-Fructose <=> D-Fructose 6-phosphate. ATP + D-Fructose <=> ADP + D-Fructose 6-phosphate (R00760, EC 2.7.1.4). Catalysed by fructokinase: J451_10160.
* D-Fructose 1-phosphate <=> Glycerone phosphate. D-Fructose 1-phosphate <=> Glycerone phosphate + D-Glyceraldehyde (R02568, EC 4.1.2.13). Catalysed by fructose-bisphosphate aldolase, class II: J451_04535.
* D-Fructose 1-phosphate <=> D-Fructose 1,6-bisphosphate. ATP + D-Fructose 1-phosphate <=> ADP + D-Fructose 1,6-bisphosphate (R13203, EC 2.7.1.56). Catalysed by 1-phosphofructokinase: fruK (J451_13385).
* D-Mannose <=> D-Mannose 6-phosphate. Protein N(pi)-phospho-L-histidine + D-Mannose <=> Protein histidine + D-Mannose 6-phosphate (R02630, EC 2.7.1.191). Catalysed by mannose PTS system EIIA component: J451_04225; mannose PTS system EIIAB component: J451_06240; mannose PTS system EIIC component: J451_04215, J451_06245; mannose PTS system EIID component: J451_04210, J451_06250.
* D-Fructose <=> D-Fructose 1-phosphate. Protein N(pi)-phospho-L-histidine + D-Fructose <=> Protein histidine + D-Fructose 1-phosphate (R03232, EC 2.7.1.202). Catalysed by fructose PTS system EIIBC or EIIC component: J451_13380.
* alpha-D-Glucose <=> beta-D-Glucose (R01602, EC 5.1.3.3). Catalysed by aldose 1-epimerase: J451_11805.
* alpha-D-Glucose 6-phosphate <=> alpha-D-Glucose. Protein N(pi)-phospho-L-histidine + D-Glucose <=> Protein histidine + alpha-D-Glucose 6-phosphate (R02738, EC 2.7.1.199). Catalysed by sugar PTS system EIIA component: J451_10150; glucose PTS system EIICB or EIICBA component: J451_11970.
* CMP <=> Cytosine. CMP + H2O <=> Cytosine + D-Ribose 5-phosphate (R00510, EC 3.2.2.10). Catalysed by pyrimidine/purine-5'-nucleotide nucleosidase: J451_11700.
* CMP <=> Cytidine. CMP + H2O <=> Cytidine + Orthophosphate (R00511, EC 3.1.3.5, 3.1.3.-). Catalysed by 5'/3'-nucleotidase: J451_06270; pyrimidine 5'-nucleotidase: J451_05515; 5'-nucleotidase / UDP-sugar diphosphatase: ushA.
* Cytidine <=> Uridine. Cytidine + H2O <=> Uridine + Ammonia (R01878, EC 3.5.4.5). Catalysed by cytidine deaminase: J451_03975.
* CMP <=> Cytidine. ATP + Cytidine <=> ADP + CMP (R00513, EC 2.7.1.48). Catalysed by uridine kinase: J451_13535.
* CMP <=> Cytidine. UTP + Cytidine <=> UDP + CMP (R00516). Catalysed by uridine kinase: J451_13535.
* CMP <=> Cytidine. GTP + Cytidine <=> GDP + CMP (R00517, EC 2.7.1.48). Catalysed by uridine kinase: J451_13535.
* CMP <=> Cytidine. dATP + Cytidine <=> dADP + CMP (R01548). Catalysed by uridine kinase: J451_13535.
* CMP <=> Cytidine. dGTP + Cytidine <=> dGDP + CMP (R02091). Catalysed by uridine kinase: J451_13535.
* CMP <=> Cytidine. dCTP + Cytidine <=> dCDP + CMP (R02371). Catalysed by uridine kinase: J451_13535.
* CMP <=> Cytidine. dUTP + Cytidine <=> dUDP + CMP (R02372). Catalysed by uridine kinase: J451_13535.
* CDP <=> CMP. ATP + CMP <=> ADP + CDP (R00512, EC 2.7.4.25). Catalysed by CMP/dCMP kinase: cmk (J451_01615).
* dCTP <=> dUTP. dCTP + H2O <=> dUTP + Ammonia (R02325, EC 3.5.4.13). Catalysed by dCTP deaminase: J451_13530.
* dUDP <=> dUMP. ATP + dUMP <=> ADP + dUDP (R02098, EC 2.7.4.9). Catalysed by dTMP kinase: J451_06770.
* dUTP <=> UTP. UTP + Formate <=> dUTP + CO2 + H2O (R11635, EC 1.1.98.6). Catalysed by ribonucleoside-triphosphate reductase (formate): J451_10885.
* CTP <=> dCTP. CTP + Formate <=> dCTP + CO2 + H2O (R11636, EC 1.1.98.6). Catalysed by ribonucleoside-triphosphate reductase (formate): J451_10885.
* Glutaconyl-1-CoA <=> Crotonoyl-CoA. Glutaconyl-1-CoA <=> Crotonoyl-CoA + CO2 (R03028, EC 1.3.8.6, 7.2.4.5). Catalysed by carboxybiotin decarboxylase: J451_10550.
* L-Serine <=> D-Serine (R00589, EC 5.1.1.10). Catalysed by amino-acid racemase: J451_05920.
* L-Serine <=> Dehydroalanine. L-Serine <=> Dehydroalanine + H2O (R00590, EC 4.3.1.17). Catalysed by L-serine dehydratase: J451_12085.
* L-Serine <=> 5,10-Methylenetetrahydromethanopterin. L-Serine + 5,6,7,8-Tetrahydromethanopterin <=> 5,10-Methylenetetrahydromethanopterin + Glycine + H2O (R09099, EC 2.1.2.1). Catalysed by glycine hydroxymethyltransferase: J451_05105.
* Chitobiose <=> N-Acetyl-D-glucosamine. Chitobiose + H2O <=> 2 N-Acetyl-D-glucosamine (R00022, EC 3.2.1.52). Catalysed by beta-N-acetylhexosaminidase: J451_11915.
* Uroporphyrinogen I <=> Coproporphyrinogen I. Uroporphyrinogen I <=> Coproporphyrinogen I + 4 CO2 (R04972, EC 4.1.1.37). Catalysed by uroporphyrinogen decarboxylase: hemE.
* Hydroxyproline <=> L-1-Pyrroline-3-hydroxy-5-carboxylate. Hydroxyproline + NAD+ <=> L-1-Pyrroline-3-hydroxy-5-carboxylate + NADH + H+ (R03291, EC 1.5.1.2). Catalysed by pyrroline-5-carboxylate reductase: J451_05580.
* Hydroxyproline <=> L-1-Pyrroline-3-hydroxy-5-carboxylate. Hydroxyproline + NADP+ <=> L-1-Pyrroline-3-hydroxy-5-carboxylate + NADPH + H+ (R03293, EC 1.5.1.2). Catalysed by pyrroline-5-carboxylate reductase: J451_05580.
* UMP <=> Uridine. UMP + H2O <=> Uridine + Orthophosphate (R00963, EC 3.1.3.5, 3.1.3.-). Catalysed by 5'/3'-nucleotidase: J451_06270; pyrimidine 5'-nucleotidase: J451_05515; 5'-nucleotidase / UDP-sugar diphosphatase: ushA.
* UMP <=> Uracil. UMP + Diphosphate <=> Uracil + 5-Phospho-alpha-D-ribose 1-diphosphate (R00966, EC 2.4.2.9). Catalysed by uracil phosphoribosyltransferase: upp (J451_12425); pyrimidine operon attenuation protein / uracil phosphoribosyltransferase: J451_12440.
* UMP <=> Uridine. UTP + Uridine <=> UDP + UMP (R00967). Catalysed by uridine kinase: J451_13535.
* UMP <=> Uridine. GTP + Uridine <=> GDP + UMP (R00968, EC 2.7.1.48). Catalysed by uridine kinase: J451_13535.
* UMP <=> Uridine. ITP + Uridine <=> IDP + UMP (R00970). Catalysed by uridine kinase: J451_13535.
* UMP <=> Uridine. dGTP + Uridine <=> dGDP + UMP (R01880). Catalysed by uridine kinase: J451_13535.
* UMP <=> Uridine. dTTP + Uridine <=> dTDP + UMP (R02097). Catalysed by uridine kinase: J451_13535.
* UMP <=> Uridine. dCTP + Uridine <=> dCDP + UMP (R02327). Catalysed by uridine kinase: J451_13535.
* UMP <=> Uridine. dUTP + Uridine <=> dUDP + UMP (R02332). Catalysed by uridine kinase: J451_13535.
* UMP <=> Uracil. UMP + H2O <=> Uracil + D-Ribose 5-phosphate (R12955, EC 3.2.2.10). Catalysed by pyrimidine/purine-5'-nucleotide nucleosidase: J451_11700.
* Riboflavin <=> FMN. FMN + H2O <=> Riboflavin + Orthophosphate (R00548, EC 3.1.3.2). Catalysed by acid phosphatase (class B): J451_07795.
* Thiamin diphosphate <=> Thiamin monophosphate. Thiamin diphosphate + H2O <=> Thiamin monophosphate + Orthophosphate (R00615, EC 3.6.1.-). Catalysed by ribosome biogenesis GTPase / thiamine phosphate phosphatase: J451_05525.
* Thiamin diphosphate <=> Thiamin triphosphate. Thiamin diphosphate + ADP <=> Thiamin triphosphate + AMP (R11319, EC 2.7.4.3). Catalysed by adenylate kinase: adk.
* Inositol 1-phosphate <=> myo-Inositol. Inositol 1-phosphate + H2O <=> myo-Inositol + Orthophosphate (R01185, EC 3.1.3.25). Catalysed by myo-inositol-1(or 4)-monophosphatase: J451_05140.
* myo-Inositol <=> 2,4,6/3,5-Pentahydroxycyclohexanone. myo-Inositol + NAD+ <=> 2,4,6/3,5-Pentahydroxycyclohexanone + NADH + H+ (R01183, EC 1.1.1.18). Catalysed by myo-inositol 2-dehydrogenase / D-chiro-inositol 1-dehydrogenase: J451_09325.
* 2,4,6/3,5-Pentahydroxycyclohexanone <=> 3D-3,5/4-Trihydroxycyclohexane-1,2-dione. 2,4,6/3,5-Pentahydroxycyclohexanone <=> 3D-3,5/4-Trihydroxycyclohexane-1,2-dione + H2O (R02782, EC 4.2.1.44). Catalysed by inosose dehydratase: J451_09330.
* 3D-3,5/4-Trihydroxycyclohexane-1,2-dione <=> 5-Deoxy-D-glucuronate. 3D-3,5/4-Trihydroxycyclohexane-1,2-dione + H2O <=> 5-Deoxy-D-glucuronate (R08603, EC 3.7.1.22). Catalysed by 3D-(3,5/4)-trihydroxycyclohexane-1,2-dione acylhydrolase (decyclizing): J451_09335.
* 5-Deoxy-D-glucuronate <=> 2-Deoxy-5-keto-D-gluconic acid (R08503, EC 5.3.1.30). Catalysed by 5-deoxy-glucuronate isomerase: J451_09280.
* Menaquinone <=> Menaquinol. Menaquinone + H+ + NADH <=> Menaquinol + NAD+ (R02964, EC 1.6.5.2). Catalysed by NAD(P)H dehydrogenase (quinone): J451_09795.
* 2-Polyprenyl-6-methoxyphenol <=> 2-Polyprenyl-6-methoxy-1,4-benzoquinone. 2-Polyprenyl-6-methoxyphenol + Oxygen <=> 2-Polyprenyl-6-methoxy-1,4-benzoquinone + H2O (R08773, EC 1.14.13.-). Catalysed by 2-octaprenyl-6-methoxyphenol hydroxylase: J451_11885.
* 2-Polyprenyl-6-methoxy-1,4-benzoquinone <=> 2-Polyprenyl-3-methyl-6-methoxy-1,4-benzoquinone. 2-Polyprenyl-6-methoxy-1,4-benzoquinone + S-Adenosyl-L-methionine <=> 2-Polyprenyl-3-methyl-6-methoxy-1,4-benzoquinone + S-Adenosyl-L-homocysteine (R08774). Catalysed by demethylmenaquinone methyltransferase / 2-methoxy-6-polyprenyl-1,4-benzoquinol methylase: ubiE.
* 2-Polyprenyl-3-methyl-6-methoxy-1,4-benzoquinone <=> 2-Polyprenyl-3-methyl-5-hydroxy-6-methoxy-1,4-benzoquinone. 2-Polyprenyl-3-methyl-6-methoxy-1,4-benzoquinone + Reduced acceptor + Oxygen <=> 2-Polyprenyl-3-methyl-5-hydroxy-6-methoxy-1,4-benzoquinone + Acceptor + H2O (R08775, EC 1.14.13.-). Catalysed by 3-demethoxyubiquinol 3-hydroxylase: ubiF.
* Links Ubiquinol and Ubiquinone. 2 Ubiquinol + Oxygen + 4 H+ <=> 2 Ubiquinone + 2 H2O + 4 H+ (R11325, EC 7.1.1.7). Catalysed by cytochrome bd ubiquinol oxidase subunit I: J451_03640; cytochrome bd ubiquinol oxidase subunit II: J451_03635.
* meso-2,6-Diaminoheptanedioate <=> UDP-N-acetylmuramoyl-L-alanyl-gamma-D-glutamyl-meso-2,6-diaminopimelate. ATP + UDP-N-acetylmuramoyl-L-alanyl-D-glutamate + meso-2,6-Diaminoheptanedioate <=> ADP + Orthophosphate + UDP-N-acetylmuramoyl-L-alanyl-gamma-D-glutamyl-meso-2,6-diaminopimelate (R02788, EC 6.3.2.13). Catalysed by UDP-N-acetylmuramoyl-L-alanyl-D-glutamate--2,6-diaminopimelate ligase: J451_05750.
* UDP-N-acetylmuramoyl-L-alanyl-gamma-D-glutamyl-meso-2,6-diaminopimelate <=> UDP-N-acetylmuramoyl-L-alanyl-D-glutamyl-6-carboxy-L-lysyl-D-alanyl-D-alanine. ATP + UDP-N-acetylmuramoyl-L-alanyl-gamma-D-glutamyl-meso-2,6-diaminopimelate + D-Alanyl-D-alanine <=> ADP + Orthophosphate + UDP-N-acetylmuramoyl-L-alanyl-D-glutamyl-6-carboxy-L-lysyl-D-alanyl-D-alanine (R04617, EC 6.3.2.10). Catalysed by UDP-N-acetylmuramoyl-tripeptide--D-alanyl-D-alanine ligase: murF (J451_05755).
* UDP-N-acetylmuramoyl-L-alanyl-D-glutamyl-6-carboxy-L-lysyl-D-alanyl-D-alanine <=> Undecaprenyl-diphospho-N-acetylmuramoyl-L-alanyl-D-glutamyl-meso-2,6-diaminopimeloyl-D-alanyl-D-alanine. UDP-N-acetylmuramoyl-L-alanyl-D-glutamyl-6-carboxy-L-lysyl-D-alanyl-D-alanine + di-trans,poly-cis-Undecaprenyl phosphate <=> UMP + Undecaprenyl-diphospho-N-acetylmuramoyl-L-alanyl-D-glutamyl-meso-2,6-diaminopimeloyl-D-alanyl-D-alanine (R05630, EC 2.7.8.13). Catalysed by phospho-N-acetylmuramoyl-pentapeptide-transferase: mraY (J451_05760).
* Undecaprenyl-diphospho-N-acetylmuramoyl-L-alanyl-D-glutamyl-meso-2,6-diaminopimeloyl-D-alanyl-D-alanine <=> Undecaprenyl-diphospho-N-acetylmuramoyl-(N-acetylglucosamine)-L-alanyl-D-glutamyl-meso-2,6-diaminopimeloyl-D-alanyl-D-alanine. Undecaprenyl-diphospho-N-acetylmuramoyl-L-alanyl-D-glutamyl-meso-2,6-diaminopimeloyl-D-alanyl-D-alanine + UDP-N-acetyl-alpha-D-glucosamine <=> Undecaprenyl-diphospho-N-acetylmuramoyl-(N-acetylglucosamine)-L-alanyl-D-glutamyl-meso-2,6-diaminopimeloyl-D-alanyl-D-alanine + UDP (R05032, EC 2.4.1.227). Catalysed by UDP-N-acetylglucosamine--N-acetylmuramyl-(pentapeptide) pyrophosphoryl-undecaprenol N-acetylglucosamine transferase: J451_05775.
* Sucrose <=> D-Glucose + D-Fructose. Sucrose + H2O <=> D-Fructose + D-Glucose (R00801, EC 3.2.1.26). Catalysed by beta-fructofuranosidase: J451_10165.
* 3-Dehydro-L-gulonate <=> (4R,5S)-4,5,6-Trihydroxy-2,3-dioxohexanoate. 3-Dehydro-L-gulonate + NAD+ <=> (4R,5S)-4,5,6-Trihydroxy-2,3-dioxohexanoate + NADH + H+ (R02637, EC 1.1.1.130). Catalysed by 3-dehydro-L-gulonate 2-dehydrogenase: J451_08025.
* 3-Dehydro-L-gulonate <=> (4R,5S)-4,5,6-Trihydroxy-2,3-dioxohexanoate. 3-Dehydro-L-gulonate + NADP+ <=> (4R,5S)-4,5,6-Trihydroxy-2,3-dioxohexanoate + NADPH + H+ (R02639, EC 1.1.1.130). Catalysed by 3-dehydro-L-gulonate 2-dehydrogenase: J451_08025.
* 3-Dehydro-L-gulonate <=> 3-Dehydro-L-gulonate 6-phosphate. 3-Dehydro-L-gulonate + ATP <=> 3-Dehydro-L-gulonate 6-phosphate + ADP (R07127, EC 2.7.1.53). Catalysed by L-xylulokinase: J451_07970.
* L-Xylulose <=> L-Xylulose 5-phosphate. ATP + L-Xylulose <=> ADP + L-Xylulose 5-phosphate (R01901, EC 2.7.1.53). Catalysed by L-xylulokinase: J451_07970.
* L-Arabinose <=> L-Ribulose (R01761, EC 5.3.1.4). Catalysed by L-arabinose isomerase: J451_08030.
* O-Succinyl-L-homoserine <=> 2-Oxobutanoate. O-Succinyl-L-homoserine + H2O <=> 2-Oxobutanoate + Succinate + Ammonia (R00999, EC 2.5.1.48). Catalysed by cystathionine gamma-synthase: J451_02000.
* O-Succinyl-L-homoserine <=> L-Homocysteine. O-Succinyl-L-homoserine + Hydrogen sulfide <=> L-Homocysteine + Succinate (R01288, EC 2.5.1.48). Catalysed by cystathionine gamma-synthase: J451_02000.
* Formylanthranilate <=> Anthranilate. Formylanthranilate + H2O <=> Formate + Anthranilate (R00988, EC 3.5.1.9). Catalysed by arylformamidase: J451_08695.
* 3-Hydroxyanthranilate <=> Cinnavalininate. 2 3-Hydroxyanthranilate + 4 Oxygen <=> Cinnavalininate + 2 Superoxide + 2 Hydrogen peroxide + 2 H+ (R02670, EC 1.11.1.6). Catalysed by catalase: J451_06595.
* Nicotinate D-ribonucleotide <=> Deamino-NAD+. Deamino-NAD+ + H2O <=> AMP + Nicotinate D-ribonucleotide (R03004, EC 3.6.1.22). Catalysed by NAD+ diphosphatase: J451_10665.
* Nicotinate D-ribonucleotide <=> Nicotinate D-ribonucleoside. Nicotinate D-ribonucleotide + H2O <=> Nicotinate D-ribonucleoside + Orthophosphate (R03346, EC 3.1.3.5). Catalysed by 5'/3'-nucleotidase: J451_06270; 5'-nucleotidase / UDP-sugar diphosphatase: ushA.
* Nicotinate D-ribonucleoside <=> Nicotinate. Nicotinate D-ribonucleoside + Orthophosphate <=> Nicotinate + alpha-D-Ribose 1-phosphate + H+ (R02295, EC 2.4.2.1). Catalysed by purine-nucleoside phosphorylase: deoD.
* NAD+ <=> NADP+. ATP + NAD+ <=> ADP + NADP+ (R00104, EC 2.7.1.23). Catalysed by NAD+ kinase: ppnK (J451_05130).
* NAD+ <=> NADP+. NADPH + NAD+ + H+ <=> NADP+ + NADH + H+ (R13176, EC 7.1.1.1). Catalysed by proton-translocating NAD(P)+ transhydrogenase subunit alpha: pntA (J451_13420); proton-translocating NAD(P)+ transhydrogenase subunit beta: pntB (J451_13425).
* dGDP <=> dGTP. dGTP + Pyruvate <=> dGDP + Phosphoenolpyruvate (R01858, EC 2.7.1.40). Catalysed by pyruvate kinase: J451_04710.
* dGDP <=> dGMP. ATP + dGMP <=> ADP + dGDP (R02090, EC 2.7.4.8). Catalysed by guanylate kinase: J451_11610.
* dCDP <=> dCMP. ATP + dCMP <=> ADP + dCDP (R01665, EC 2.7.4.25). Catalysed by CMP/dCMP kinase: cmk.
* L-Alanine <=> D-Alanine (R00401, EC 5.1.1.1). Catalysed by alanine racemase: alr (J451_04435).
* Formate <=> CO2. Formate + NAD+ <=> H+ + CO2 + NADH (R00519, EC 1.17.1.9). Catalysed by formate dehydrogenase major subunit: J451_04485, J451_04490; formate dehydrogenase iron-sulfur subunit: J451_04495; formate dehydrogenase subunit gamma: J451_04500.
* L-Arginine <=> D-Arginine (R00567, EC 5.1.1.10). Catalysed by amino-acid racemase: J451_05920.
* Indole <=> L-Tryptophan. L-Serine + Indole <=> L-Tryptophan + H2O (R00674, EC 4.2.1.20). Catalysed by tryptophan synthase alpha chain: J451_02785; tryptophan synthase beta chain: J451_02790.
* Pyridoxal phosphate <=> Pyridoxamine phosphate. Pyridoxamine phosphate + H2O + Oxygen <=> Pyridoxal phosphate + Ammonia + Hydrogen peroxide (R00277, EC 1.4.3.5). Catalysed by pyridoxamine 5'-phosphate oxidase: J451_08205.
* Pyridoxamine phosphate <=> Pyridoxamine. ATP + Pyridoxamine <=> ADP + Pyridoxamine phosphate (R02493, EC 2.7.1.35). Catalysed by pyridoxine kinase: J451_07275.
* D-Gluconic acid <=> D-Glucono-1,5-lactone. D-Glucono-1,5-lactone + H2O <=> D-Gluconic acid (R01519, EC 3.1.1.17). Catalysed by gluconolactonase: J451_07975.
* D-Gluconic acid <=> 6-Phospho-D-gluconate. ATP + D-Gluconic acid <=> ADP + 6-Phospho-D-gluconate (R01737, EC 2.7.1.12). Catalysed by gluconokinase: idnK (J451_09250).
* O-Phospho-L-serine <=> L-Cysteine. O-Phospho-L-serine + Hydrogen sulfide <=> L-Cysteine + Orthophosphate (R07274, EC 2.5.1.47). Catalysed by cysteine synthase: J451_04170.
* Thymidine <=> dTMP. ATP + Thymidine <=> ADP + dTMP (R01567, EC 2.7.1.21). Catalysed by thymidine kinase: J451_02105.
* dTMP <=> Thymine. dTMP + H2O <=> Thymine + 2-Deoxy-D-ribose 1-phosphate (R12956, EC 3.2.2.10). Catalysed by pyrimidine/purine-5'-nucleotide nucleosidase: J451_11700.
* Thymidine <=> dTMP. dTMP + H2O <=> Thymidine + Orthophosphate (R01569, EC 3.1.3.5, 3.1.3.-). Catalysed by 5'/3'-nucleotidase: J451_06270; pyrimidine 5'-nucleotidase: J451_05515; 5'-nucleotidase / UDP-sugar diphosphatase: ushA.
* 7,8-Diaminononanoate <=> 8-Amino-7-(carboxyamino)nonanoate. 7,8-Diaminononanoate + CO2 <=> 8-Amino-7-(carboxyamino)nonanoate (R12933, EC 6.3.3.3). Catalysed by dethiobiotin synthetase: J451_02170, J451_12675.
* Biotin <=> Biotinyl-5'-AMP. ATP + Biotin <=> Diphosphate + Biotinyl-5'-AMP (R01074, EC 6.3.4.15). Catalysed by BirA family transcriptional regulator, biotin operon repressor / biotin---[acetyl-CoA-carboxylase] ligase: J451_09695.
* Biotinyl-5'-AMP <=> Holo-[carboxylase]. Biotinyl-5'-AMP + Apo-[carboxylase] <=> AMP + Holo-[carboxylase] (R05145, EC 6.3.4.15). Catalysed by BirA family transcriptional regulator, biotin operon repressor / biotin---[acetyl-CoA-carboxylase] ligase: J451_09695.
* HCO3- <=> CO2. HCO3- + H+ <=> CO2 + H2O (R10092, EC 4.2.1.1). Catalysed by carbonic anhydrase: J451_02060; carbonic anhydrase: J451_12665, J451_12670.
* (S)-Ureidoglycine <=> Glycine. (S)-Ureidoglycine + Glyoxylate <=> Glycine + Oxalureate (R10908, EC 2.6.1.112). Catalysed by (S)-ureidoglycine---glyoxylate transaminase: J451_03075.
* Starch <=> Dextrin. Starch <=> Dextrin + Maltose (R02112, EC 3.2.1.1). Catalysed by alpha-amylase: malS (J451_04910).
* Maltodextrin <=> Maltose. Maltodextrin + H2O <=> Maltose (R11262, EC 3.2.1.1). Catalysed by alpha-amylase: malS.
* Maltose <=> D-Glucose. Amylose + n D-Glucose <=> n Maltose (R05196, EC 2.4.1.25). Catalysed by 4-alpha-glucanotransferase: J451_04925, J451_11425.
* Tetrahydrobiopterin <=> 7,8-Dihydrobiopterin. Tetrahydrobiopterin + NADP+ <=> 7,8-Dihydrobiopterin + NADPH + H+ (R11765, EC 1.5.1.3). Catalysed by dihydrofolate reductase: J451_13145.
* N-Acetylneuraminate <=> N-Acetyl-D-mannosamine. N-Acetylneuraminate <=> N-Acetyl-D-mannosamine + Pyruvate (R01811, EC 4.1.3.3). Catalysed by N-acetylneuraminate lyase: J451_08180.
* L-2,4-Diaminobutanoate <=> 1,3-Diaminopropane. L-2,4-Diaminobutanoate <=> 1,3-Diaminopropane + CO2 (R07650, EC 4.1.1.86). Catalysed by L-2,4-diaminobutyrate decarboxylase: J451_09785.
* Galactosylceramide <=> GM4. Galactosylceramide + N-Acetylneuraminate <=> GM4 + H2O (R04018, EC 3.2.1.18). Catalysed by sialidase-1: J451_00450.
* Reduced FMN <=> Prenylated FMNH2. Dimethylallyl phosphate + Reduced FMN <=> Prenylated FMNH2 + Orthophosphate (R11225, EC 2.5.1.129). Catalysed by flavin prenyltransferase: J451_00420.
* S-Formylglutathione <=> Formate. S-Formylglutathione + H2O <=> Formate + Glutathione (R00527, EC 3.1.2.12). Catalysed by S-formylglutathione hydrolase: J451_06695.
* Trimethylamine <=> Trimethylamine N-oxide. Trimethylamine + 2 Ferricytochrome c + H2O <=> Trimethylamine N-oxide + 2 Ferrocytochrome c + 2 H+ (R02560, EC 1.7.2.3). Catalysed by trimethylamine-N-oxide reductase (cytochrome c): J451_09850; trimethylamine-N-oxide reductase (cytochrome c): J451_01935, J451_01965.
* Molybdoenzyme molybdenum cofactor <=> Guanylyl molybdenum cofactor. Molybdoenzyme molybdenum cofactor + GTP <=> Guanylyl molybdenum cofactor + Diphosphate (R11581, EC 2.7.7.77). Catalysed by molybdopterin-guanine dinucleotide biosynthesis protein: J451_10095.
* 5-Oxoproline <=> L-Glutamate. ATP + 5-Oxoproline + 2 H2O <=> ADP + Orthophosphate + L-Glutamate (R00251, EC 3.5.2.9). Catalysed by 5-oxoprolinase (ATP-hydrolysing) subunit A: J451_10570; 5-oxoprolinase (ATP-hydrolysing) subunit B: J451_10580; 5-oxoprolinase (ATP-hydrolysing) subunit C: J451_10575.
* Propanoate <=> Propanoyl phosphate. ATP + Propanoate <=> ADP + Propanoyl phosphate (R01353, EC 2.7.2.1). Catalysed by acetate kinase: J451_02050.
